Pathway: Thiamine metabolism - Borrelia afzelii (Maryland)
KEGG pathway bafz00730
Organism: Borrelia afzelii (Maryland) (Prokaryotes > Bacteria > Spirochaetota > Borreliella)
The steps and any description are KEGG's general ones. This genome's genes are matched to them by orthology.
Class: Metabolism > Metabolism of cofactors and vitamins

## Reactions
* Thiamin monophosphate => Thiamine. Thiamin monophosphate + H2O <=> Thiamine + Orthophosphate (R02135, EC 3.1.3.100). Catalysed by ribosome biogenesis GTPase / thiamine phosphate phosphatase: rsgA (BafPKo_0097).
* Thiamin diphosphate => Thiamin monophosphate. Thiamin diphosphate + H2O <=> Thiamin monophosphate + Orthophosphate (R00615, EC 3.6.1.-). Catalysed by ribosome biogenesis GTPase / thiamine phosphate phosphatase: rsgA.
* Thiamin diphosphate => Thiamin triphosphate. Thiamin diphosphate + ADP <=> Thiamin triphosphate + AMP (R11319, EC 2.7.4.3). Catalysed by adenylate kinase: BafPKo_0419.
